Butirosin and neomycin biosynthesis in Shewanella baltica (strain OS678)
Subsystem of Path2Models BMID000000142029, a genome-scale metabolic model of Shewanella baltica (strain OS678). It holds 3 reactions and 8 genes.
The model assigns no subsystems; reactions are grouped by the KEGG pathway of their KEGG reaction, so a group may be only a fragment of its pathway. Arrows are two-way because the pipeline did not curate directions.

reaction | equation | compartment | EC | gene rule | PMID
ATP:D-glucose 6-phosphotransferase | H(+) + beta-D-glucose 6-phosphate(2-) + ADP <-> ATP + D-glucopyranose | intracellular | 2.7.1.1, 2.7.1.2 | SBAL678_RS30665 | -
FMNH2:NAD+ oxidoreductase | 2 H(+) + NADH(2-) + flavin mononucleotide <-> FMNH2 + NAD(+) | intracellular | 1.5.1.-, 1.5.1.29, 1.5.1.39, 1.5.1.41, 1.5.1.42 | fre or MetaCyc_GJDB_503_MONOMER or MetaCyc_GJDB_1393_MONOMER or MetaCyc_GJDB_2471_MONOMER or MetaCyc_GJDB_2716_MONOMER or MetaCyc_GJDB_3114_MONOMER | -
FMNH2:NADP+ oxidoreductase | 2 H(+) + flavin mononucleotide + NADPH <-> FMNH2 + NADP(+) | intracellular | 1.5.1.-, 1.5.1.29, 1.5.1.38, 1.5.1.39 | fre or MetaCyc_GJDB_1169_MONOMER | -